Exchange and demand reactions in an organism or community that the file does not name
Subsystem of v3.0.1_optimized (paulflang/cell_cycle_petab), a genome-scale metabolic model of an organism or community that the file does not name. It holds 20 reactions.

Boundary reactions, cell, enters the system: cell__E2F_DBD_RB1_Ser332u; cell__CCNE; cell__FOXM1_DBD_Thr600u; cell__CCNA; cell__CCNB_CDK1_Thr14_Tyr15u; cell__CDC20_APC; cell__FBXO5_APC_FZR1_Ser182u.

Boundary reactions, cell, leaves the system: cell__E2F_DBD_RB1_Ser332u; cell__E2F_DBD_RB1_Ser332p; cell__E2F_DBD_RB1_Ser332p; cell__CCNE; cell__FBXO5_APC_FZR1_Ser182u; cell__FBXO5_APC_FZR1_Ser182p; cell__FBXO5_APC_FZR1_Ser182p; cell__CCNA; cell__FOXM1_DBD_Thr600u; cell__FOXM1_DBD_Thr600p; cell__CCNB_CDK1_Thr14_Tyr15u; cell__CCNB_CDK1_Thr14_Tyr15p; cell__CDC20_APC.